Pathway: Carbon fixation in photosynthetic organisms - Sphingopyxis sp. PAMC25046
KEGG pathway sphx00710
Organism: Sphingopyxis sp. PAMC25046 (Prokaryotes > Bacteria > Alphaproteobacteria > Sphingopyxis)
Projected from a reference pathway through KEGG orthologs, so not all of it need apply to this organism.
Only part of this genome's gene assignments is listed here.
Class: Metabolism > Energy metabolism

CAM (Crassulacean acid metabolism), dark (module M00168, complete in this genome)
(1) Phosphoenolpyruvate + CO2 => Oxaloacetate. Orthophosphate + Oxaloacetate <=> H2O + Phosphoenolpyruvate + CO2 (R00345, EC 4.1.1.31). Catalysed by phosphoenolpyruvate carboxylase: E5675_00865.
(2) Oxaloacetate => (S)-Malate. (S)-Malate + NAD+ <=> Oxaloacetate + NADH + H+ (R00342, EC 1.1.1.37). Catalysed by malate dehydrogenase: mdh (E5675_17350).

CAM (Crassulacean acid metabolism), light (module M00169, complete in this genome)
(1) (S)-Malate <=> Pyruvate + CO2. (S)-Malate + NADP+ <=> Pyruvate + CO2 + NADPH + H+ (R00216, EC 1.1.1.40). Catalysed by malate dehydrogenase (oxaloacetate-decarboxylating)(NADP+): E5675_20655.
(2) Pyruvate => Phosphoenolpyruvate. ATP + Pyruvate + Orthophosphate <=> AMP + Phosphoenolpyruvate + Diphosphate (R00206, EC 2.7.9.1). Catalysed by pyruvate, orthophosphate dikinase: E5675_09920.

Reductive pentose phosphate cycle (Calvin cycle) (module M00165, partly present)
(1) CO2 + D-Ribulose 1,5-bisphosphate => 3-Phospho-D-glycerate. Reaction R00024.
(2) 3-Phospho-D-glycerate => 3-Phospho-D-glyceroyl phosphate. ATP + 3-Phospho-D-glycerate <=> ADP + 3-Phospho-D-glyceroyl phosphate (R01512, EC 2.7.2.3). Catalysed by phosphoglycerate kinase: E5675_12040.
(3) 3-Phospho-D-glyceroyl phosphate => D-Glyceraldehyde 3-phosphate. D-Glyceraldehyde 3-phosphate + Orthophosphate + NAD+ <=> 3-Phospho-D-glyceroyl phosphate + NADH + H+ (R01061, EC 1.2.1.12). Catalysed by glyceraldehyde 3-phosphate dehydrogenase (phosphorylating): gap (E5675_12045).
(4) D-Glyceraldehyde 3-phosphate <=> Glycerone phosphate (R01015, EC 5.3.1.1). Catalysed by triosephosphate isomerase (TIM): E5675_11280.
(5) D-Glyceraldehyde 3-phosphate + Glycerone phosphate => D-Fructose 1,6-bisphosphate. D-Fructose 1,6-bisphosphate <=> Glycerone phosphate + D-Glyceraldehyde 3-phosphate (R01068, EC 4.1.2.13). Catalysed by fructose-bisphosphate aldolase, class I: E5675_12035.
(6) D-Fructose 1,6-bisphosphate => D-Fructose 6-phosphate. D-Fructose 1,6-bisphosphate + H2O <=> D-Fructose 6-phosphate + Orthophosphate (R00762, EC 3.1.3.11). Catalysed by fructose-1,6-bisphosphatase II / sedoheptulose-1,7-bisphosphatase: glpX (E5675_19665).
(7) D-Fructose 6-phosphate + D-Glyceraldehyde 3-phosphate <=> D-Erythrose 4-phosphate + D-Xylulose 5-phosphate (R01067, EC 2.2.1.1). Catalysed by transketolase: tkt (E5675_12050).
(8) D-Erythrose 4-phosphate + Glycerone phosphate => Sedoheptulose 1,7-bisphosphate. Sedoheptulose 1,7-bisphosphate <=> Glycerone phosphate + D-Erythrose 4-phosphate (R01829, EC 4.1.2.13). Catalysed by fructose-bisphosphate aldolase, class I: E5675_12035.
(9) From the product of step 7: D-Erythrose 4-phosphate + D-Fructose 6-phosphate => Sedoheptulose 7-phosphate + D-Glyceraldehyde 3-phosphate. Sedoheptulose 7-phosphate + D-Glyceraldehyde 3-phosphate <=> D-Erythrose 4-phosphate + D-Fructose 6-phosphate (R08575, EC 2.2.1.2). Catalysed by transaldolase: fsa (E5675_04320).
(10) From the product of step 8: Sedoheptulose 1,7-bisphosphate => Sedoheptulose 7-phosphate. Sedoheptulose 1,7-bisphosphate + H2O <=> Sedoheptulose 7-phosphate + Orthophosphate (R01845, EC 3.1.3.11, 3.1.3.37). Catalysed by fructose-1,6-bisphosphatase II / sedoheptulose-1,7-bisphosphatase: glpX.
(11) Sedoheptulose 7-phosphate + D-Glyceraldehyde 3-phosphate <=> D-Ribose 5-phosphate + D-Xylulose 5-phosphate (R01641, EC 2.2.1.1). Catalysed by transketolase: tkt.
(12) D-Ribose 5-phosphate <=> D-Ribulose 5-phosphate (R01056, EC 5.3.1.6). Catalysed by ribose 5-phosphate isomerase B: rpiB (E5675_13035).
(13) From the product of step 11: D-Xylulose 5-phosphate => D-Ribulose 5-phosphate. D-Ribulose 5-phosphate <=> D-Xylulose 5-phosphate (R01529, EC 5.1.3.1). Catalysed by ribulose-phosphate 3-epimerase: E5675_18700.
(14) D-Ribulose 5-phosphate => D-Ribulose 1,5-bisphosphate. Reaction R01523.

Further reactions
- Oxaloacetate => Phosphoenolpyruvate. ATP + Oxaloacetate <=> ADP + Phosphoenolpyruvate + CO2 (R00341, EC 4.1.1.49). Catalysed by phosphoenolpyruvate carboxykinase (ATP): E5675_19455.

Modules complete in this genome
- CAM (Crassulacean acid metabolism), dark (M00168)
- CAM (Crassulacean acid metabolism), light (M00169)
